. (ModelSEED/MicrobiomeNotebooks): Ubiquinone and other terpenoid-quinone biosynthesis
Organism: Blautia sp. KLE 1732
3 reactions and 5 genes.
The model file names no subsystems; reactions are grouped by the subsystem or pathway that their identifiers have in BiGG, VMH, KEGG or MetaCyc, so a group may be only a fragment of its pathway.

reaction | equation | compartment | EC | gene rule | PMID
rxn03397_c0 | S-Adenosyl-L-methionine + 2-Octaprenyl-6-methoxy-1,4-benzoquinone → S-Adenosyl-homocysteine + H+ + 2-Octaprenyl-3-methyl-6-methoxy-1,4-benzoquinone | cytosol | 2.1.1.201 | BOCJFA_12995 | -
rxn00527_c0: L-Tyrosine:2-oxoglutarate aminotransferase | 2-Oxoglutarate + L-Tyrosine ⇌ L-Glutamate + p-hydroxyphenylpyruvate | cytosol | 2.6.1.1, 2.6.1.5, 2.6.1.57 | BOCJFA_07495 or BOCJFA_16105 or BOCJFA_16105 or BOCJFA_15645 | -
rxn00966_c0: chorismate pyruvate-lyase (4-hydroxybenzoate-forming) | Chorismate → Pyruvate + 4-Hydroxybenzoate | cytosol | 4.1.3.40 | BOCJFA_07695 | -